Alanine and Aspartate Metabolism in Brevibacterium casei S18
Subsystem of EMBL GEMs Brevibacterium casei S18, a genome-scale metabolic model of Brevibacterium casei S18. It holds 6 reactions and 9 genes.
The model file names no subsystems; reactions are grouped by the subsystem or pathway that their identifiers have in BiGG, VMH, KEGG or MetaCyc, so a group may be only a fragment of its pathway.

- L-Alanine ⇌ D-Alanine in the cytosol. Alanine racemase (EC 5.1.1.1), encoded by WP_009376103.1.
- 2-Oxoglutarate + L-Alanine ⇌ L-Glutamate + Pyruvate in the cytosol. L-alanine transaminase (EC 2.6.1.2), encoded by dapC or I6G93_RS12165 or WP_009377546.1 or WP_009377554.1.
- 2-Oxoglutarate + L-Aspartate ⇌ L-Glutamate + Oxaloacetate in the cytosol. Aspartate transaminase (EC 2.6.1.1), encoded by dapC or I6G93_RS12165 or WP_009377546.1 or WP_009378665.1.
- L-Asparagine + H2O → L-Aspartate + Ammonium in the cytosol. L-asparaginase (EC 3.5.1.38), encoded by I6G93_RS10965.
- L-Aspartate + H2O + O2 → Hydrogen peroxide + Ammonium + Oxaloacetate in the cytosol. L-aspartate oxidase (EC 1.4.3.2), encoded by WP_009376187.1.
- L-Aspartate → Fumarate + Ammonium in the cytosol. L-aspartase (EC 4.3.1.1), encoded by WP_009377568.1.